Tryptophan metabolism in Desulfotomaculum ruminis (strain ATCC 23193 / DSM 2154 / NCIB 8452 / DL)
Subsystem of Path2Models BMID000000140903, a genome-scale metabolic model of Desulfotomaculum ruminis (strain ATCC 23193 / DSM 2154 / NCIB 8452 / DL). It holds 3 reactions and 2 genes.
The model assigns no subsystems; reactions are grouped by the KEGG pathway of their KEGG reaction, so a group may be only a fragment of its pathway. Arrows are two-way because the pipeline did not curate directions.

reaction | equation | compartment | EC | gene rule | PMID
MNXR2899_i: (S)-3-Hydroxybutanoyl-CoA:NAD+ oxidoreductase | H(+) + NADH(2-) + acetoacetyl-CoA(4-) <-> (S)-3-hydroxybutanoyl-CoA(4-) + NAD(+) | intracellular | 1.1.1.157, 1.1.1.211, 1.1.1.35 | Desru_2141 | -
MNXR1863_i: (S)-3-Hydroxybutanoyl-CoA hydro-lyase | H2O + crotonoyl-CoA(4-) <-> (S)-3-hydroxybutanoyl-CoA(4-) | intracellular | 4.2.1.-, 4.2.1.116, 4.2.1.17, 4.2.1.55 | - | -
MNXR55042_i: Indole-3-acetamide amidohydrolase | H2O + indole-3-acetamide <-> NH4(+) + indole-3-acetate | intracellular | 3.5.1.4 | MetaCyc_GCNL_1526_MONOMER | -

Genes: Desru_2141, MetaCyc_GCNL_1526_MONOMER